Path2Models BMID000000140872: Lysine biosynthesis
Organism: Lactobacillus fermentum (strain NBRC 3956 / LMG 18251)
16 reactions and 32 genes.
The model assigns no subsystems; reactions are grouped by the KEGG pathway of their KEGG reaction, so a group may be only a fragment of its pathway. Arrows are two-way because the pipeline did not curate directions.

1. ATP:L-aspartate 4-phosphotransferase, EC 2.7.2.4
   ATP + L-aspartate(1-) <-> 4-phosphonato-L-aspartic acid(2-) + ADP  (intracellular)
   Genes: LAF_0853 or MetaCyc_GJ2S_898_MONOMER

2. L-Aspartate-4-semialdehyde:NADP+ oxidoreductase (phosphorylating), EC 1.2.1.11
   H(+) + 4-phosphonato-L-aspartic acid(2-) + NADPH <-> L-aspartate 4-semialdehyde + NADP(+) + phosphate  (intracellular)
   Genes: LAF_0860 or MetaCyc_GJ2S_905_MONOMER

3. L-Homoserine:NAD+ oxidoreductase, EC 1.1.1.3
   H(+) + NADH(2-) + L-aspartate 4-semialdehyde <-> L-homoserine zwitterion + NAD(+)  (intracellular)
   Genes: LAF_1145

4. L-homoserine:NADP+ oxidoreductase, EC 1.1.1.3
   H(+) + L-aspartate 4-semialdehyde + NADPH <-> L-homoserine zwitterion + NADP(+)  (intracellular)
   Genes: LAF_1145 or MetaCyc_GJ2S_870_MONOMER or MetaCyc_GJ2S_1192_MONOMER

5. 2,3,4,5-Tetrahydrodipicolinate:NADP+ oxidoreductase, EC 1.3.1.26
   H(+) + NADPH + (S)-2,3-dihydrodipicolinate <-> (S)-2,3,4,5-tetrahydrodipicolinate(2-) + NADP(+)  (intracellular)
   Genes: LAF_0858

6. 2,3,4,5-Tetrahydrodipicolinate:NAD+ oxidoreductase, EC 1.3.1.26
   H(+) + NADH(2-) + (S)-2,3-dihydrodipicolinate <-> (S)-2,3,4,5-tetrahydrodipicolinate(2-) + NAD(+)  (intracellular)
   Genes: LAF_0858

7. Acetyl-CoA:L-2,3,4,5-tetrahydrodipicolinate N2-acetyltransferase, EC 2.3.1.89
   H2O + acetyl-CoA(4-) + (S)-2,3,4,5-tetrahydrodipicolinate(2-) <-> CoA + (S)-2-acetamido-6-oxopimelate(2-)  (intracellular)
   Genes: LAF_0855

8. R04467, EC 2.6.1.-
   (S)-2-acetamido-6-oxopimelate(2-) + L-glutamate <-> N-acetyl-LL-2,6-diaminopimelate(1-) + 2-oxoglutarate  (intracellular)
   Genes: LAF_0031 or LAF_0136 or LAF_0859

9. N6-Acetyl-LL-2,6-diaminoheptanedioate amidohydrolase, EC 3.5.1.47
   acetate + (2S,6S)-2,6-diaminopimelic acid dizwitterion <-> N-acetyl-LL-2,6-diaminopimelate(1-) + H2O  (intracellular)
   Genes: LAF_0856

10. R04336, EC 3.5.99.-
   H(+) + H2O + (S)-2,3,4,5-tetrahydrodipicolinate(2-) <-> (S)-2-amino-6-oxopimelate  (intracellular)

11. L-aspartate-4-semialdehyde hydro-lyase [adding pyruvate and cyclizing; (2S,4S)-4-hydroxy-2,3,4,5-tetrahydrodipicolinate-forming], EC 4.3.3.-, 4.3.3.7
   pyruvate + L-aspartate 4-semialdehyde <-> H(+) + H2O + (4S)-4-hydroxy-2,3,4,5-tetrahydro-(2S)-dipicolinate  (intracellular)
   Genes: LAF_0857 or MetaCyc_GJ2S_902_MONOMER

12. UDP-N-acetylmuramoyl-L-alanyl-D-glutamyl-meso-2,6-diaminoheptanedioate:D-alanyl-D-alanine ligase(ADP-forming), EC 6.3.2.10, 6.3.2.15
   H(+) + UDP-N-acetylmuramoyl-L-alanyl-D-glutamyl-6-carboxy-L-lysyl-D-alanyl-D-alanine + ADP + phosphate <-> UDP-N-acetylmuramoyl-L-alanyl-D-gamma-glutamyl-meso-2,6-diaminoheptanedioate(4-) + ATP + D-alanyl-D-alanine  (intracellular)
   Genes: LAF_0208 or MetaCyc_GJ2S_218_MONOMER

13. UDP-N-acetylmuramoyl-L-alanyl-D-glutamate:(L)-meso-2,6-diaminoheptanedioate gamma-ligase (ADP-forming), EC 6.3.2.13
   H(+) + UDP-N-acetylmuramoyl-L-alanyl-D-gamma-glutamyl-meso-2,6-diaminoheptanedioate(4-) + ADP + phosphate <-> ATP + meso-2,6-diaminopimelic acid dizwitterion + UDP-N-acetylmuramoyl-L-alanyl-D-glutamate(4-)  (intracellular)
   Genes: LAF_0425 or LAF_1834 or LAF_1835 or MetaCyc_GJ2S_449_MONOMER or MetaCyc_GJ2S_1903_MONOMER or MetaCyc_GJ2S_1904_MONOMER

14. LL-2,6-Diaminoheptanedioate 2-epimerase, EC 5.1.1.7
   (2S,6S)-2,6-diaminopimelic acid dizwitterion <-> meso-2,6-diaminopimelic acid dizwitterion  (intracellular)
   Genes: LAF_0852 or MetaCyc_GJ2S_897_MONOMER

15. meso-2,6-diaminoheptanedioate carboxy-lyase (L-lysine-forming), EC 4.1.1.20
   H(+) + meso-2,6-diaminopimelic acid dizwitterion <-> CO(2) + L-lysinium(1+)  (intracellular)
   Genes: LAF_0854 or MetaCyc_GJ2S_899_MONOMER

16. N-Succinyl-LL-2,6-diaminoheptanedioate amidohydrolase, EC 3.5.1.18
   succinate(2-) + (2S,6S)-2,6-diaminopimelic acid dizwitterion <-> N-(3-carboxylatopropionyl)-LL-2,6-diaminopimelate(2-) + H2O  (intracellular)
   Genes: LAF_0056 or LAF_1015 or LAF_1349 or MetaCyc_GJ2S_57_MONOMER or MetaCyc_GJ2S_1061_MONOMER